# Peptidoglycan biosynthesis - Acinetobacter sp. NyZ410
KEGG pathway acny00550
Organism: Acinetobacter sp. NyZ410 (Prokaryotes > Bacteria > other Gammaproteobacteria > Acinetobacter)
Derived from the reference map by orthology, which does not show that the pathway is active here.
Only part of this genome's gene assignments is listed here.
Class: Metabolism > Glycan biosynthesis and metabolism

[Reactions]
  UDP-N-acetyl-alpha-D-glucosamine => UDP-N-acetyl-3-(1-carboxyvinyl)-D-glucosamine. Phosphoenolpyruvate + UDP-N-acetyl-alpha-D-glucosamine <=> UDP-N-acetyl-3-(1-carboxyvinyl)-D-glucosamine + Orthophosphate (R00660, EC 2.5.1.7). Catalysed by UDP-N-acetylglucosamine 1-carboxyvinyltransferase: murA (MTO68_18975).
  MurAc(oyl-L-Ala-D-gamma-Glu-L-Lys-D-Ala-D-Ala)-diphospho-undecaprenol => Undecaprenyl-diphospho-N-acetylmuramoyl-(N-acetylglucosamine)-L-alanyl-gamma-D-glutamyl-L-lysyl-D-alanyl-D-alanine. MurAc(oyl-L-Ala-D-gamma-Glu-L-Lys-D-Ala-D-Ala)-diphospho-undecaprenol + UDP-N-acetyl-alpha-D-glucosamine <=> Undecaprenyl-diphospho-N-acetylmuramoyl-(N-acetylglucosamine)-L-alanyl-gamma-D-glutamyl-L-lysyl-D-alanyl-D-alanine + UDP (R05662, EC 2.4.1.227). Catalysed by UDP-N-acetylglucosamine--N-acetylmuramyl-(pentapeptide) pyrophosphoryl-undecaprenol N-acetylglucosamine transferase: murG (MTO68_00790).
  Undecaprenyl-diphospho-N-acetylmuramoyl-L-alanyl-D-glutamyl-meso-2,6-diaminopimeloyl-D-alanyl-D-alanine => Undecaprenyl-diphospho-N-acetylmuramoyl-(N-acetylglucosamine)-L-alanyl-D-glutamyl-meso-2,6-diaminopimeloyl-D-alanyl-D-alanine. Undecaprenyl-diphospho-N-acetylmuramoyl-L-alanyl-D-glutamyl-meso-2,6-diaminopimeloyl-D-alanyl-D-alanine + UDP-N-acetyl-alpha-D-glucosamine <=> Undecaprenyl-diphospho-N-acetylmuramoyl-(N-acetylglucosamine)-L-alanyl-D-glutamyl-meso-2,6-diaminopimeloyl-D-alanyl-D-alanine + UDP (R05032, EC 2.4.1.227). Catalysed by UDP-N-acetylglucosamine--N-acetylmuramyl-(pentapeptide) pyrophosphoryl-undecaprenol N-acetylglucosamine transferase: murG.

[Other genes on the map]
  ftsI (MTO68_21470): cell division protein FtsI (penicillin-binding protein 3) [K03587; EC 3.4.16.4]
  ponA (MTO68_21445): penicillin-binding protein 1A [K05366; EC 2.4.99.28, 3.4.16.4]
  rodA (MTO68_07165): peptidoglycan glycosyltransferase [K05837; EC 2.4.99.28]
  dacC (MTO68_09270): serine-type D-Ala-D-Ala carboxypeptidase (penicillin-binding protein 5/6) [K07258; EC 3.4.16.4]
